L-lysine biosynthesis II in Ectocarpus
Subsystem of 16bestgem Ectocarpus sp6 SP, a genome-scale metabolic model of Ectocarpus. It holds 6 reactions and 16 genes.

1. L-Aspartate-4-semialdehyde:NADP+ oxidoreductase (phosphorylating)
   L-aspartate 4-semialdehyde + phosphate + NADP+ ⇌ L-aspartyl-4-phosphate + NADPH + H+  (cytosol)
   Genes: Ecto_sp6_S_contig4_11585_1

2. ATP:L-aspartate 4-phosphotransferase
   L-aspartate + ATP → L-aspartyl-4-phosphate + ADP  (cytosol)
   Genes: (Ecto_sp6_S_contig116_1765_1) or (Ecto_sp6_S_contig151_4201_1) or (Ecto_sp6_S_contig60_14845_1 and Ecto_sp6_S_contig166_4709_1) or (Ecto_sp6_S_contig7_15909_1 and Ecto_sp6_S_contig4_11315_1)

3. LL-2,6-Diaminoheptanedioate 2-epimerase
   L,L-diaminopimelate ⇌ meso-diaminopimelate  (cytosol)
   Genes: Ecto_sp6_S_contig48_12861_1

4. meso-2,6-Diaminoheptanedioate carboxy-lyase
   meso-diaminopimelate + H+ → L-lysine + CO2  (cytosol)
   Genes: (Ecto_sp6_S_contig61_14901_1) or (Ecto_sp6_S_contig66_15472_1)

5. L-Aspartate-4-semialdehyde hydro-lyase (adding pyruvate and
   pyruvate + L-aspartate 4-semialdehyde → (2S,4S)-4-hydroxy-2,3,4,5-tetrahydrodipicolinate + H2O + H+  (cytosol)
   Genes: (Ecto_sp6_S_contig21_6576_1) or (Ecto_sp6_S_contig185_5355_1 and Ecto_sp6_S_contig108_1168_1) or (Ecto_sp6_S_contig13_2835_1)

6. RXN-14014
   (2S,4S)-4-hydroxy-2,3,4,5-tetrahydrodipicolinate + NAD(P)H + H+ → (S)-2,3,4,5-tetrahydrodipicolinate + NAD(P)+ + H2O  (cytosol)
   Genes: Ecto_sp6_S_contig160_4616_1 and Ecto_sp6_S_contig114_1677_1

Genes: Ecto_sp6_S_contig4_11585_1, Ecto_sp6_S_contig116_1765_1, Ecto_sp6_S_contig151_4201_1, Ecto_sp6_S_contig60_14845_1, Ecto_sp6_S_contig166_4709_1, Ecto_sp6_S_contig7_15909_1, Ecto_sp6_S_contig4_11315_1, Ecto_sp6_S_contig61_14901_1, Ecto_sp6_S_contig66_15472_1, Ecto_sp6_S_contig48_12861_1, Ecto_sp6_S_contig21_6576_1, Ecto_sp6_S_contig185_5355_1, Ecto_sp6_S_contig108_1168_1, Ecto_sp6_S_contig13_2835_1, Ecto_sp6_S_contig160_4616_1, Ecto_sp6_S_contig114_1677_1